SRR9219909.asm1 (Gibbons-Lab/2021_microbiome_course_data): Alanine and Aspartate Metabolism
Organism: an organism or community that the file does not name
5 reactions and 11 genes.
The model file names no subsystems; reactions are grouped by the subsystem or pathway that their identifiers have in BiGG, VMH, KEGG or MetaCyc, so a group may be only a fragment of its pathway.

- L-Alanine ⇌ D-Alanine in the cytosol. Alanine racemase (EC 5.1.1.1), encoded by k141_247_23 or k141_78_41.
- 2-Oxoglutarate + L-Alanine ⇌ L-Glutamate + Pyruvate in the cytosol. L-alanine transaminase (EC 2.6.1.2), encoded by k141_247_410 or k141_41_19.
- 2-Oxoglutarate + L-Aspartate ⇌ L-Glutamate + Oxaloacetate in the cytosol. Aspartate transaminase (EC 2.6.1.1), encoded by k141_134_202 or k141_134_252 or k141_139_259 or k141_247_39 or k141_247_410 or k141_41_19.
- L-Asparagine + H2O → L-Aspartate + Ammonium in the cytosol. L-asparaginase (EC 3.5.1.1, 3.5.1.38, 3.5.5.4), encoded by k141_139_210 or k141_175_24 or k141_247_321.
- L-Aspartate + ATP + L-Glutamine + H2O → AMP + L-Asparagine + L-Glutamate + H+ + Diphosphate in the cytosol. Asparagine synthase (glutamine-hydrolysing) (EC 6.3.5.4), encoded by k141_247_321.